Cardiolipin Biosynthesis CL(i-15:0/i-16:0/i-17:0/a-25:0) (PW545799)

Organism: Mus musculus
Category: Metabolic
Propagated by homology from PW466080

Description
Cardiolipin (CL) is an important component of the inner mitochondrial membrane where it constitutes about 20% of the total lipid composition. It is essential for the optimal function of numerous enzymes that are involved in mitochondrial energy metabolism (Wikipedia). Cardiolipin biosynthesis occurs mainly in the mitochondria, but there also exists an alternative synthesis route for CDP-diacylglycerol that takes place in the endoplasmic reticulum. This second route may supplement this pathway. All membrane-localized enzymes are coloured dark green in the image. First, dihydroxyacetone phosphate (or glycerone phosphate) from glycolysis is used by the cytosolic enzyme glycerol-3-phosphate dehydrogenase [NAD(+)] to synthesize sn-glycerol 3-phosphate. Second, the mitochondrial outer membrane enzyme glycerol-3-phosphate acyltransferase esterifies an acyl-group to the sn-1 position of sn-glycerol 3-phosphate to form 1-acyl-sn-glycerol 3-phosphate (lysophosphatidic acid or LPA). Third, the enzyme 1-acyl-sn-glycerol-3-phosphate acyltransferase converts LPA into phosphatidic acid (PA or 1,2-diacyl-sn-glycerol 3-phosphate) by esterifying an acyl-group to the sn-2 position of the glycerol backbone. PA is then transferred to the inner mitochondrial membrane to continue cardiolipin synthesis. Fourth, magnesium-dependent phosphatidate cytidylyltransferase catalyzes the conversion of PA into CDP-diacylglycerol. Fifth, CDP-diacylglycerol--glycerol-3-phosphate 3-phosphatidyltransferase synthesizes phosphatidylglycerophosphate (PGP). Sixth, phosphatidylglycerophosphatase and protein-tyrosine phosphatase dephosphorylates PGP to form phosphatidylglycerol (PG). Last, cardiolipin synthase catalyzes the synthesis of cardiolipin by transferring a phosphatidyl group from a second CDP-diacylglycerol to PG. It requires a divalent metal cation cofactor.

Reactions among these elements
1. Dihydroxyacetone phosphate + NADH => Glycerol 3-phosphate + NAD; catalyst: Glycerol-3-phosphate dehydrogenase [NAD(+)], cytoplasmic (Gpd1)
2. Isopentadecanoyl-CoA + Glycerol 3-phosphate => Coenzyme A + LysoPA(i-15:0/0:0); catalyst: Glycerol-3-phosphate acyltransferase

Proteins
Glycerol-3-phosphate dehydrogenase [NAD(+)], cytoplasmic (Gpd1, P13707); Glycerol-3-phosphate dehydrogenase [NAD(+)], cytoplasmic (Gpd1, Q5DTS5); 1-Acyl-sn-glycerol-3-phosphate acyltransferase epsilon (Agpat5, Q9D1E8); 1-acyl-sn-glycerol-3-phosphate acyltransferase epsilon (Agpat5, Q8CGN6); Phosphatidate cytidylyltransferase 2 (Cds2, Q99L43); Phosphatidate cytidylyltransferase 2 (Cds2, Q6NSU1); CDP-diacylglycerol--glycerol-3-phosphate 3-phosphatidyltransferase, mitochondrial (Pgs1, Q8BHF7); CDP-diacylglycerol--glycerol-3-phosphate 3-phosphatidyltransferase, mitochondrial (Pgs1, Q8R4R7); Phosphatidylglycerophosphatase and protein-tyrosine phosphatase 1 (Ptpmt1, Q66GT5); Phosphatidylglycerophosphatase and protein-tyrosine phosphatase 1 (Ptpmt1, Q9D622); Glycerol-3-phosphate acyltransferase; Cardiolipin synthase

Genes in the diagram
Gpam, Crls1

Metabolites
CDP-DG(i-15:0/i-16:0); CDP-DG(i-17:0/a-25:0); Coenzyme A; Cytidine monophosphate; Cytidine triphosphate; Dihydroxyacetone phosphate; Glycerol 3-phosphate; Hydrogen Ion; Isohexadecanoyl-CoA; Isopentadecanoyl-CoA; LysoPA(i-15:0/0:0); NAD; NADH; PG(16:0/16:0); Phosphate; Pyrophosphate; Water